CHOtestFastaAA_SEED_model (natJimenez/eukaryo_methods): Arginine and proline metabolism
Organism: an organism or community that the file does not name
25 reactions and 16 genes.
The model file names no subsystems; reactions are grouped by the subsystem or pathway that their identifiers have in BiGG, VMH, KEGG or MetaCyc, so a group may be only a fragment of its pathway.

reaction | equation | compartment | EC | gene rule | PMID
ATP:L-glutamate 5-phosphotransferase | ATP + L-Glutamate <=> ADP + L-Glutamyl 5-phosphate | cytosol_0 | 2.7.2.11 | EGV95168.1 or EGW06842.1 or EGW08369.1 | -
L glutamate 5 semialdehyde NADP plus 5 oxidoreductase phosphorylating | NADP + Phosphate + L-Glutamate5-semialdehyde <=> NADPH + H+ + L-Glutamyl 5-phosphate | cytosol_0 | 1.2.1.41 | EGW08369.1 or EGW06842.1 or EGV95168.1 | -
L-Arginine amidinohydrolase | H2O + L-Arginine => Ornithine + Urea | stroma_0 | 3.5.3.1 | unknown gene | -
Carbamoyl-phosphate:L-ornithine carbamoyltransferase | Ornithine + Carbamoylphosphate <=> Phosphate + H+ + Citrulline | stroma_0 | 2.1.3.3 | EGW09351.1 | -
N2-Acetyl-L-ornithine:L-glutamate N-acetyltransferase | L-Glutamate + N-Acetylornithine <=> Ornithine + N-Acetyl-L-glutamate | stroma_0 | 2.3.1.35 | unknown gene | -
ATP:N-acetyl-L-glutamate 5-phosphotransferase | ATP + N-Acetyl-L-glutamate <=> ADP + n-acetylglutamyl-phosphate | stroma_0 | 2.7.2.8 | EGW04274.1 or EGV97571.1 or EGV98714.1 or EGW00387.1 | -
N acetyl L glutamate 5 semialdehyde NADP plus 5 oxidoreductase phosphrylating d0 | NADP + Phosphate + 2-Acetamido-5-oxopentanoate <=> NADPH + H+ + n-acetylglutamyl-phosphate | stroma_0 | 1.2.1.38 | EGW07185.1 | -
L-Arginine amidinohydrolase | H2O + L-Arginine => Ornithine + Urea | mitochondria_0 | 3.5.3.1 | unknown gene | -
Ornithine oxo glutarate aminotransferase m0 | 2-Oxoglutarate + Ornithine <=> L-Glutamate + L-Glutamate5-semialdehyde | mitochondria_0 | 2.6.1.13 | EGW05188.1 or EGW00873.1 | -
L-glutamate 5-semialdehyde dehydratase (spontaneous) | L-Glutamate5-semialdehyde => H2O + H+ + 1-Pyrroline-5-carboxylate | mitochondria_0 | - | unknown gene | -
N2-Acetyl-L-ornithine amidohydrolase | H2O + N-Acetylornithine <=> Acetate + Ornithine | cytosol_0 | 3.5.1.14, 3.5.1.16 | EGW10855.1 | -
L-Proline:NAD+ 5-oxidoreductase | NAD + L-Proline <=> NADH + 2 H+ + 1-Pyrroline-5-carboxylate | cytosol_0 | 1.5.1.2 | EGW11172.1 or EGW14516.1 | -
L-Proline:NADP+ 5-oxidoreductase | NADP + L-Proline <=> NADPH + 2 H+ + 1-Pyrroline-5-carboxylate | cytosol_0 | 1.5.1.2 | EGW14516.1 or EGW11172.1 | -
L-Proline:NAD+ 5-oxidoreductase | NAD + L-Proline <=> NADH + 2 H+ + 1-Pyrroline-5-carboxylate | stroma_0 | 1.5.1.2 | EGW14516.1 or EGW11172.1 | -
L-Proline:NADP+ 5-oxidoreductase | NADP + L-Proline <=> NADPH + 2 H+ + 1-Pyrroline-5-carboxylate | stroma_0 | 1.5.1.2 | EGW11172.1 or EGW14516.1 | -
N2-Acetyl-L-ornithine:2-oxoglutarate aminotransferase | 2-Oxoglutarate + N-Acetylornithine <=> L-Glutamate + 2-Acetamido-5-oxopentanoate | stroma_0 | 2.6.1.11 | EGW14160.1 | -
ATP:L-glutamate 5-phosphotransferase | ATP + L-Glutamate <=> ADP + L-Glutamyl 5-phosphate | stroma_0 | 2.7.2.11 | EGW08369.1 or EGV95168.1 or EGW06842.1 | -
L glutamate 5 semialdehyde NADP plus 5 oxidoreductase phosphorylating d0 | NADP + Phosphate + L-Glutamate5-semialdehyde <=> NADPH + H+ + L-Glutamyl 5-phosphate | stroma_0 | 1.2.1.41 | EGW08369.1 or EGV95168.1 or EGW06842.1 | -
Acetyl-CoA:L-glutamate N-acetyltransferase | Acetyl-CoA + L-Glutamate => CoA + H+ + N-Acetyl-L-glutamate | stroma_0 | 2.3.1.1 | unknown gene | -
L-glutamate 5-semialdehyde dehydratase (spontaneous) | L-Glutamate5-semialdehyde => H2O + H+ + 1-Pyrroline-5-carboxylate | cytosol_0 | - | unknown gene | -
L-glutamate 5-semialdehyde dehydratase (spontaneous) | L-Glutamate5-semialdehyde => H2O + H+ + 1-Pyrroline-5-carboxylate | stroma_0 | - | unknown gene | -
L-glutamate 5-semialdehyde dehydratase (spontaneous) | L-Glutamate5-semialdehyde => H2O + H+ + 1-Pyrroline-5-carboxylate | vacuole_0 | - | unknown gene | -
L-glutamate 5-semialdehyde dehydratase (spontaneous) | L-Glutamate5-semialdehyde => H2O + H+ + 1-Pyrroline-5-carboxylate | peroxisome_0 | - | unknown gene | -
L-Arginine,NADPH:oxygen oxidoreductase (nitric-oxide-forming) | 3 NADPH + 4 O2 + 2 L-Arginine + H+ => 4 H2O + 3 NADP + 2 Citrulline + 2 NO | stroma_0 | 1.14.13.39 | EGW04158.1 | -
L-Arginine,NADPH:oxygen oxidoreductase (nitric-oxide-forming) | 3 NADPH + 4 O2 + 2 L-Arginine + H+ => 4 H2O + 3 NADP + 2 Citrulline + 2 NO | mitochondria_0 | 1.14.13.39 | EGW04158.1 | -